Pathway: Metabolic pathways - Yersinia pseudotuberculosis IP 32953 (serotype I) (part 7 of 9)
KEGG pathway yps01100
Organism: Yersinia pseudotuberculosis IP 32953 (serotype I) (Prokaryotes > Bacteria > Enterobacteria > Yersinia)
The steps and any description are KEGG's general ones. This genome's genes are matched to them by orthology.

## Further reactions
- (9Z,12Z,15Z)-Octadecatrienoic acid <=> Phosphatidylcholine. Phosphatidylcholine + H2O <=> 1-Acyl-sn-glycero-3-phosphocholine + (9Z,12Z,15Z)-Octadecatrienoic acid (R07859, EC 3.1.1.4). Catalysed by phospholipase A1/A2: pldA (YPTB0201).
- (9Z,12Z,15Z)-Octadecatrienoic acid <=> Phosphatidylcholine. Phosphatidylcholine + H2O <=> 2-Acyl-sn-glycero-3-phosphocholine + (9Z,12Z,15Z)-Octadecatrienoic acid (R07860, EC 3.1.1.32). Catalysed by phospholipase A1/A2: pldA.
- D-Phenylalanine <=> Phenylpyruvate. D-Phenylalanine + H2O + Quinone <=> Phenylpyruvate + Ammonia + Hydroquinone (R01374, EC 1.4.5.1). Catalysed by D-amino-acid dehydrogenase: dadA (YPTB2074).
- L-Phenylalanine <=> 2-Phenylacetamide. L-Phenylalanine + Oxygen <=> 2-Phenylacetamide + CO2 (R00698, EC 1.11.1.21). Catalysed by catalase-peroxidase: katY (YPTB0811).
- L-Phenylalanine <=> Phenethylamine. L-Phenylalanine <=> Phenethylamine + CO2 (R00699, EC 4.1.1.28). Catalysed by aromatic-L-amino-acid/L-tryptophan decarboxylase: YPTB1234.
- 4-Hydroxyphenylacetate <=> 3,4-Dihydroxyphenylacetate. 4-Hydroxyphenylacetate + Oxygen + NADH + H+ <=> 3,4-Dihydroxyphenylacetate + NAD+ + H2O (R02698, EC 1.14.14.9). Catalysed by 4-hydroxyphenylacetate 3-monooxygenase: hpaB (YPTB1645); flavin reductase (NADH): hpaC.
- Mandelonitrile <=> Prunasin. Prunasin + H2O <=> Mandelonitrile + D-Glucose (R02558, EC 3.2.1.21). Catalysed by beta-glucosidase: bglB (YPTB1055), YPTB3439.
- Prunasin <=> Amygdalin. Prunasin + D-Glucose <=> Amygdalin + H2O (R02985, EC 3.2.1.21). Catalysed by beta-glucosidase: bglB, YPTB3439.
- Quercetin <=> Isoquercitrin. Isoquercitrin + H2O <=> Quercetin + beta-D-Glucose (R13065, EC 3.2.1.21). Catalysed by beta-glucosidase: bglB, YPTB3439.
- 4-Coumaryl alcohol <=> p-Hydroxyphenyl lignin (R04007, EC 1.11.1.21). Catalysed by catalase-peroxidase: katY.
- Coniferyl alcohol <=> Guaiacyl lignin (R02596, EC 1.11.1.21). Catalysed by catalase-peroxidase: katY.
- Sinapyl alcohol <=> Syringyl lignin (R03919, EC 1.11.1.21). Catalysed by catalase-peroxidase: katY.
- Itaconate <=> Itaconyl-CoA. ATP + Itaconate + CoA <=> ADP + Orthophosphate + Itaconyl-CoA (R02404, EC 6.2.1.5). Catalysed by succinyl-CoA synthetase alpha subunit: sucD; succinyl-CoA synthetase beta subunit: sucC.
- Itaconate <=> Itaconyl-CoA. Succinyl-CoA + Itaconate <=> Succinate + Itaconyl-CoA (R02407, EC 2.8.3.-). Catalysed by itaconate CoA-transferase: YPTB1924.
- Glycerone phosphate <=> Methylglyoxal. Glycerone phosphate <=> Methylglyoxal + Orthophosphate (R01016, EC 4.2.3.3). Catalysed by methylglyoxal synthase: mgsA (YPTB1459).
- 2-Deoxy-5-keto-D-gluconic acid 6-phosphate <=> 2-Deoxy-5-keto-D-gluconic acid. 2-Deoxy-5-keto-D-gluconic acid + ATP <=> 2-Deoxy-5-keto-D-gluconic acid 6-phosphate + ADP (R05661, EC 2.7.1.92). Catalysed by 5-dehydro-2-deoxygluconokinase: YPTB1078.
- D-Ribulose 5-phosphate <=> D-Ribulose. ATP + D-Ribulose <=> ADP + D-Ribulose 5-phosphate (R01526, EC 2.7.1.16, 2.7.1.47). Catalysed by L-ribulokinase: araB (YPTB2173); D-ribulokinase: YPTB3592.
- GTP <=> GMP. GTP + H2O <=> GMP + Diphosphate (R00426, EC 3.6.1.9). Catalysed by nucleoside triphosphate diphosphatase: mazG.
- GTP <=> Guanosine 3'-diphosphate 5'-triphosphate. ATP + GTP <=> AMP + Guanosine 3'-diphosphate 5'-triphosphate (R00429, EC 2.7.6.5). Catalysed by GTP pyrophosphokinase: relA (YPTB0751); GTP diphosphokinase / guanosine-3',5'-bis(diphosphate) 3'-diphosphatase: spoT (YPTB0035).
- Guanosine 3'-diphosphate 5'-triphosphate <=> Guanosine 3',5'-bis(diphosphate). Guanosine 3'-diphosphate 5'-triphosphate + H2O <=> Guanosine 3',5'-bis(diphosphate) + Orthophosphate (R03409, EC 3.6.1.11, 3.6.1.40). Catalysed by exopolyphosphatase / guanosine-5'-triphosphate,3'-diphosphate pyrophosphatase: YPTB0164, ppx (YPTB2803).
- Guanosine 3',5'-bis(diphosphate) <=> GDP. Guanosine 3',5'-bis(diphosphate) + H2O <=> GDP + Diphosphate (R00336, EC 3.1.7.2). Catalysed by GTP diphosphokinase / guanosine-3',5'-bis(diphosphate) 3'-diphosphatase: spoT.
- GDP <=> GTP. GTP + Pyruvate <=> GDP + Phosphoenolpyruvate (R00430, EC 2.7.1.40). Catalysed by pyruvate kinase: pykA, pykF.
- GTP <=> 3',5'-Cyclic GMP. GTP <=> 3',5'-Cyclic GMP + Diphosphate (R00434, EC 4.6.1.1). Catalysed by adenylate cyclase, class 1: cyaA (YPTB0185); adenylate cyclase, class 2: cyaB (YPTB1219).
- 3',5'-Cyclic GMP <=> GMP. 3',5'-Cyclic GMP + H2O <=> GMP (R01234, EC 3.1.4.17). Catalysed by 3',5'-cyclic-nucleotide phosphodiesterase: YPTB2912.
- GMP <=> Guanosine. ATP + Guanosine <=> ADP + GMP (R01228, EC 2.7.1.73). Catalysed by inosine kinase: gsk (YPTB1015).
- Guanine <=> GMP. GMP + Diphosphate <=> Guanine + 5-Phospho-alpha-D-ribose 1-diphosphate (R01229, EC 2.4.2.22, 2.4.2.8). Catalysed by hypoxanthine phosphoribosyltransferase: hpt (YPTB0723); xanthine phosphoribosyltransferase: gpt (YPTB0901).
- Xanthine <=> Xanthosine 5'-phosphate. Xanthosine 5'-phosphate + Diphosphate <=> Xanthine + 5-Phospho-alpha-D-ribose 1-diphosphate (R02142, EC 2.4.2.22, 2.4.2.8). Catalysed by hypoxanthine phosphoribosyltransferase: hpt; xanthine phosphoribosyltransferase: gpt.
- Xanthosine 5'-phosphate <=> Xanthosine. Xanthosine 5'-phosphate + H2O <=> Xanthosine + Orthophosphate (R02719, EC 3.1.3.5). Catalysed by 5'-nucleotidase: nagD; 5'/3'-nucleotidase: surE.
- Xanthosine <=> Xanthine. Xanthosine + Orthophosphate <=> Xanthine + alpha-D-Ribose 1-phosphate (R02297, EC 2.4.2.1). Catalysed by purine-nucleoside phosphorylase: xapA; purine-nucleoside phosphorylase: deoD; purine/pyrimidine-nucleoside phosphorylase: yaiE.
- dGTP <=> dGMP. dGTP + H2O <=> dGMP + Diphosphate (R01855, EC 3.6.1.-). Catalysed by XTP/dITP diphosphohydrolase: YPTB3217.
- dGTP <=> Deoxyguanosine. dGTP + H2O <=> Deoxyguanosine + Triphosphate (R01856, EC 3.1.5.1). Catalysed by dGTPase: dgt (YPTB0748).
- Deoxyguanosine <=> dGMP. dGMP + H2O <=> Deoxyguanosine + Orthophosphate (R01968, EC 3.1.3.5, 3.1.3.89). Catalysed by 5'-nucleotidase: nagD; 5'/3'-nucleotidase: surE; 5'-deoxynucleotidase: YPTB2590.
- Deoxyguanosine <=> Guanine. Deoxyguanosine + Orthophosphate <=> Guanine + 2-Deoxy-D-ribose 1-phosphate (R01969, EC 2.4.2.1). Catalysed by purine-nucleoside phosphorylase: xapA; purine-nucleoside phosphorylase: deoD.
- GTP <=> dGTP. GTP + Formate <=> dGTP + CO2 + H2O (R11633, EC 1.1.98.6). Catalysed by ribonucleoside-triphosphate reductase (formate): nrdD (YPTB0519).
- Dihydrofolate <=> Folate. Dihydrofolate + NAD+ <=> Folate + NADH + H+ (R02235, EC 1.5.1.3). Catalysed by dihydrofolate reductase: folA.
- Folate <=> Tetrahydrofolate. Tetrahydrofolate + 2 NAD+ <=> Folate + 2 NADH + 2 H+ (R00937, EC 1.5.1.3). Catalysed by dihydrofolate reductase: folA.
- Tetrahydrofolate <=> 10-Formyltetrahydrofolate. 10-Formyltetrahydrofolate + H2O <=> Formate + Tetrahydrofolate (R00944, EC 3.5.1.10). Catalysed by formyltetrahydrofolate deformylase: purU (YPTB2097).
- Folinic acid <=> 5,10-Methenyltetrahydrofolate. ATP + Folinic acid + H+ <=> ADP + Orthophosphate + 5,10-Methenyltetrahydrofolate (R02301, EC 6.3.3.2). Catalysed by 5-formyltetrahydrofolate cyclo-ligase: YPTB3188.
- Tetrahydrofolate <=> 10-Formyltetrahydrofolate. L-Methionyl-tRNA + 10-Formyltetrahydrofolate <=> Tetrahydrofolate + N-Formylmethionyl-tRNA (R03940, EC 2.1.2.9). Catalysed by methionyl-tRNA formyltransferase: fmt (YPTB3666).
- Tetrahydrofolate <=> 5,10-Methenyltetrahydrofolate. 5'-Phosphoribosylglycinamide + 5,10-Methenyltetrahydrofolate + H2O <=> 5'-Phosphoribosyl-N-formylglycinamide + Tetrahydrofolate (R04326, EC 2.1.2.2). Catalysed by phosphoribosylglycinamide formyltransferase 1: purN.
- Folate <=> Tetrahydrofolate. Tetrahydrofolate + 2 NADP+ <=> Folate + 2 NADPH + 2 H+ (R00940, EC 1.5.1.3). Catalysed by dihydrofolate reductase: folA.
- Dihydrofolate <=> Folate. Dihydrofolate + NADP+ <=> Folate + NADPH + H+ (R02236, EC 1.5.1.3). Catalysed by dihydrofolate reductase: folA.
- Thiosulfate <=> Sulfite. Thiosulfate + Cyanide ion <=> Sulfite + Thiocyanate (R01931, EC 2.8.1.1). Catalysed by thiosulfate/3-mercaptopyruvate sulfurtransferase: YPTB1235; thiosulfate sulfurtransferase: YPTB3777.
- P1,P4-Bis(5'-adenosyl)tetraphosphate <=> ADP. P1,P4-Bis(5'-adenosyl)tetraphosphate + H2O <=> 2 ADP (R00125, EC 3.6.1.41). Catalysed by bis(5'-nucleosyl)-tetraphosphatase (symmetrical): apaH (YPTB0631).
- AMP <=> Adenine. AMP + H2O <=> Adenine + D-Ribose 5-phosphate (R00182, EC 3.2.2.4). Catalysed by AMP nucleosidase: amn (YPTB2211); pyrimidine/purine-5'-nucleotide nucleosidase: YPTB3013.
- Adenosine <=> Adenine. Adenosine + Orthophosphate <=> Adenine + alpha-D-Ribose 1-phosphate (R01561, EC 2.4.2.1). Catalysed by purine-nucleoside phosphorylase: xapA; purine-nucleoside phosphorylase: deoD; purine-nucleoside/S-methyl-5'-thioadenosine phosphorylase / adenosine deaminase: yfiH; purine/pyrimidine-nucleoside phosphorylase: yaiE.
- AMP <=> Adenine. AMP + Diphosphate <=> Adenine + 5-Phospho-alpha-D-ribose 1-diphosphate (R00190, EC 2.4.2.7). Catalysed by adenine phosphoribosyltransferase: apt (YPTB0991).
- ATP <=> AMP. ATP + H2O <=> AMP + Diphosphate (R00087, EC 3.6.1.9). Catalysed by nucleoside triphosphate diphosphatase: mazG.
- ATP <=> 3',5'-Cyclic AMP. ATP <=> 3',5'-Cyclic AMP + Diphosphate (R00089, EC 4.6.1.1). Catalysed by adenylate cyclase, class 1: cyaA; adenylate cyclase, class 2: cyaB.
- 3',5'-Cyclic AMP <=> AMP. 3',5'-Cyclic AMP + H2O <=> AMP (R00191, EC 3.1.4.17, 3.1.4.53). Catalysed by 3',5'-cyclic-nucleotide phosphodiesterase: YPTB2912; 3',5'-cyclic-AMP phosphodiesterase: icc (YPTB3397).
- dATP <=> dADP. dATP + Pyruvate <=> dADP + Phosphoenolpyruvate (R01138, EC 2.7.1.40). Catalysed by pyruvate kinase: pykA, pykF.
- dADP <=> dAMP. ATP + dAMP <=> ADP + dADP (R01547, EC 2.7.4.3). Catalysed by adenylate kinase: adk.
- dAMP <=> Deoxyadenosine. dAMP + H2O <=> Deoxyadenosine + Orthophosphate (R02088, EC 3.1.3.5, 3.1.3.89). Catalysed by 5'-nucleotidase: nagD; 5'/3'-nucleotidase: surE; 5'-deoxynucleotidase: YPTB2590.
- Deoxyadenosine <=> Deoxyinosine. Deoxyadenosine + H2O <=> Deoxyinosine + Ammonia (R02556, EC 3.5.4.4). Catalysed by adenosine deaminase: add.
- Deoxyadenosine <=> Adenine. Deoxyadenosine + Orthophosphate <=> Adenine + 2-Deoxy-D-ribose 1-phosphate (R02557, EC 2.4.2.1). Catalysed by purine-nucleoside phosphorylase: xapA; purine-nucleoside phosphorylase: deoD.
- ATP <=> dATP. ATP + Formate <=> dATP + CO2 + H2O (R11634, EC 1.1.98.6). Catalysed by ribonucleoside-triphosphate reductase (formate): nrdD.
- Methanesulfonic acid <=> Sulfite. Methanesulfonic acid + Reduced FMN + Oxygen <=> FMN + Sulfite + H2O + Formaldehyde (R10206, EC 1.14.14.34, 1.14.14.5). Catalysed by FMN reductase: ssuE (YPTB3606); alkanesulfonate monooxygenase: ssuD (YPTB3604).
- Dimethyl sulfide <=> Dimethyl sulfoxide. Dimethyl sulfide + Menaquinone + H2O <=> Dimethyl sulfoxide + Menaquinol (R09501, EC 1.8.5.3). Catalysed by anaerobic dimethyl sulfoxide reductase subunit A: dmsA (YPTB0805), dmsA (YPTB2688); anaerobic dimethyl sulfoxide reductase subunit B: dmsB (YPTB0806), dmsB (YPTB2689); anaerobic dimethyl sulfoxide reductase subunit C: dmsC (YPTB0807), dmsC (YPTB2690).
- L-Methionine <=> L-Methionine S-oxide. L-Methionine + Thioredoxin disulfide + H2O <=> L-Methionine S-oxide + Thioredoxin (R02025, EC 1.8.4.14). Catalysed by L-methionine (R)-S-oxide reductase: YPTB2378.
- Cob(I)yrinate a,c diamide <=> Adenosyl cobyrinate a,c diamide. Cob(I)yrinate a,c diamide + ATP <=> Adenosyl cobyrinate a,c diamide + Triphosphate (R05220, EC 2.5.1.17). Catalysed by cob(I)alamin adenosyltransferase: btuR.
- 1-(5'-Phosphoribosyl)-5-amino-4-imidazolecarboxamide <=> 5-Amino-4-imidazolecarboxyamide. 1-(5'-Phosphoribosyl)-5-amino-4-imidazolecarboxamide + Diphosphate <=> 5-Amino-4-imidazolecarboxyamide + 5-Phospho-alpha-D-ribose 1-diphosphate (R04378, EC 2.4.2.7). Catalysed by adenine phosphoribosyltransferase: apt.
- IMP <=> Inosine. ATP + Inosine <=> ADP + IMP (R01131, EC 2.7.1.73). Catalysed by inosine kinase: gsk.
- Hypoxanthine <=> Deoxyinosine. Deoxyinosine + Orthophosphate <=> Hypoxanthine + 2-Deoxy-D-ribose 1-phosphate (R02748, EC 2.4.2.1). Catalysed by purine-nucleoside phosphorylase: xapA; purine-nucleoside phosphorylase: deoD.
- IMP <=> Hypoxanthine. IMP + Diphosphate <=> Hypoxanthine + 5-Phospho-alpha-D-ribose 1-diphosphate (R01132, EC 2.4.2.8). Catalysed by hypoxanthine phosphoribosyltransferase: hpt.
- IMP <=> GMP. IMP + Ammonia + NADP+ <=> GMP + NADPH + H+ (R01134, EC 1.7.1.7). Catalysed by GMP reductase: guaC (YPTB0703).
- Dimethylallyl diphosphate <=> tRNA containing 6-isopentenyladenosine. Dimethylallyl diphosphate + tRNA adenine <=> Diphosphate + tRNA containing 6-isopentenyladenosine (R01122, EC 2.5.1.75). Catalysed by tRNA dimethylallyltransferase: miaA (YPTB0424).
- 3-Methyl-2-oxobutanoic acid <=> L-Valine. L-Valine + Pyruvate <=> 3-Methyl-2-oxobutanoic acid + L-Alanine (R01215, EC 2.6.1.66). Catalysed by valine--pyruvate aminotransferase: avtA (YPTB3907); alanine-synthesizing transaminase: aat.
- 2-Oxobutanoate <=> Propanoyl-CoA. 2-Oxobutanoate + CoA <=> Propanoyl-CoA + Formate (R06987, EC 2.3.1.54). Catalysed by formate C-acetyltransferase: pflB.
- alpha-D-Glucose <=> D-Fructose (R00878, EC 5.3.1.5). Catalysed by xylose isomerase: xylA (YPTB3891).
- D-Fructose <=> D-Fructose 6-phosphate. ATP + D-Fructose <=> ADP + D-Fructose 6-phosphate (R00760, EC 2.7.1.4). Catalysed by fructokinase: yajF (YPTB0914).
- D-Fructose 1-phosphate <=> Glycerone phosphate. D-Fructose 1-phosphate <=> Glycerone phosphate + D-Glyceraldehyde (R02568, EC 4.1.2.13). Catalysed by fructose-bisphosphate aldolase, class II: fbaA, YPTB3803.
- D-Fructose 1-phosphate <=> D-Fructose 1,6-bisphosphate. ATP + D-Fructose 1-phosphate <=> ADP + D-Fructose 1,6-bisphosphate (R13203, EC 2.7.1.56). Catalysed by 1-phosphofructokinase: fruK (YPTB1330).
- D-Mannose <=> D-Mannose 6-phosphate. Protein N(pi)-phospho-L-histidine + D-Mannose <=> Protein histidine + D-Mannose 6-phosphate (R02630, EC 2.7.1.191). Catalysed by mannose PTS system EIIAB component: manX (YPTB1634); mannose PTS system EIIC component: manY (YPTB1633); mannose PTS system EIID component: manZ (YPTB1632).
- D-Fructose <=> D-Fructose 1-phosphate. Protein N(pi)-phospho-L-histidine + D-Fructose <=> Protein histidine + D-Fructose 1-phosphate (R03232, EC 2.7.1.202). Catalysed by fructose PTS system EIIBC or EIIC component: fruA (YPTB1331).
- alpha-D-Glucose <=> beta-D-Glucose (R01602, EC 5.1.3.3). Catalysed by aldose 1-epimerase: galM.
- beta-D-Glucose <=> beta-D-Glucose 6-phosphate. ATP + beta-D-Glucose <=> ADP + beta-D-Glucose 6-phosphate (R01600, EC 2.7.1.2). Catalysed by glucokinase: glk.
- alpha-D-Glucose 6-phosphate <=> alpha-D-Glucose. Protein N(pi)-phospho-L-histidine + D-Glucose <=> Protein histidine + alpha-D-Glucose 6-phosphate (R02738, EC 2.7.1.199). Catalysed by sugar PTS system EIIA component: crr (YPTB2717); glucose PTS system EIICB or EIICBA component: ptsG (YPTB2463).
- CTP <=> CMP. CTP + H2O <=> CMP + Diphosphate (R00515, EC 3.6.1.65, 3.6.1.9, 3.6.1.-). Catalysed by nucleoside triphosphate diphosphatase: mazG; nucleoside triphosphate pyrophosphatase: yhdE (YPTB3562); (d)CTP diphosphatase: nudG (YPTB2093).
- CMP <=> Cytosine. CMP + H2O <=> Cytosine + D-Ribose 5-phosphate (R00510, EC 3.2.2.10). Catalysed by pyrimidine/purine-5'-nucleotide nucleosidase: YPTB3013.
- CMP <=> Cytidine. CMP + H2O <=> Cytidine + Orthophosphate (R00511, EC 3.1.3.5, 3.1.3.-). Catalysed by 5'-nucleotidase: nagD; 5'/3'-nucleotidase: surE; pyrimidine 5'-nucleotidase: YPTB2218.
- Cytidine <=> Uridine. Cytidine + H2O <=> Uridine + Ammonia (R01878, EC 3.5.4.5). Catalysed by cytidine deaminase: cdd (YPTB1527).
- Uracil <=> Cytosine. Cytosine + H2O <=> Uracil + Ammonia (R00974, EC 3.5.4.1). Catalysed by cytosine/creatinine deaminase: codA (YPTB3739).
- Cytidine <=> Cytosine. Cytidine + Orthophosphate <=> Cytosine + alpha-D-Ribose 1-phosphate (R02296, EC 2.4.2.2). Catalysed by purine/pyrimidine-nucleoside phosphorylase: yaiE.
- CMP <=> Cytidine. ATP + Cytidine <=> ADP + CMP (R00513, EC 2.7.1.48). Catalysed by uridine kinase: udk (YPTB1536).
- CMP <=> Cytidine. UTP + Cytidine <=> UDP + CMP (R00516). Catalysed by uridine kinase: udk.
- CMP <=> Cytidine. GTP + Cytidine <=> GDP + CMP (R00517, EC 2.7.1.48). Catalysed by uridine kinase: udk.
- CMP <=> Cytidine. dATP + Cytidine <=> dADP + CMP (R01548). Catalysed by uridine kinase: udk.
- CMP <=> Cytidine. dGTP + Cytidine <=> dGDP + CMP (R02091). Catalysed by uridine kinase: udk.
- CMP <=> Cytidine. dCTP + Cytidine <=> dCDP + CMP (R02371). Catalysed by uridine kinase: udk.
- CMP <=> Cytidine. dUTP + Cytidine <=> dUDP + CMP (R02372). Catalysed by uridine kinase: udk.
- CDP <=> CMP. ATP + CMP <=> ADP + CDP (R00512, EC 2.7.4.25). Catalysed by CMP/dCMP kinase: cmkA (YPTB1416).
- dCTP <=> dCMP. dCTP + H2O <=> dCMP + Diphosphate (R01668, EC 3.6.1.65). Catalysed by (d)CTP diphosphatase: nudG.
- dCTP <=> dUTP. dCTP + H2O <=> dUTP + Ammonia (R02325, EC 3.5.4.13). Catalysed by dCTP deaminase: dcd (YPTB1537).
- dUDP <=> dUMP. ATP + dUMP <=> ADP + dUDP (R02098, EC 2.7.4.9). Catalysed by dTMP kinase: tmk.
- dUTP <=> UTP. UTP + Formate <=> dUTP + CO2 + H2O (R11635, EC 1.1.98.6). Catalysed by ribonucleoside-triphosphate reductase (formate): nrdD.
- CTP <=> dCTP. CTP + Formate <=> dCTP + CO2 + H2O (R11636, EC 1.1.98.6). Catalysed by ribonucleoside-triphosphate reductase (formate): nrdD.
- L-Serine <=> D-Serine (R00589, EC 5.1.1.10). Catalysed by amino-acid racemase: YPTB2625; amino-acid racemase: YPTB2392.
- L-Serine <=> Dehydroalanine. L-Serine <=> Dehydroalanine + H2O (R00590, EC 4.3.1.17). Catalysed by L-serine dehydratase: sdaA.
- L-Serine <=> 5,10-Methylenetetrahydromethanopterin. L-Serine + 5,6,7,8-Tetrahydromethanopterin <=> 5,10-Methylenetetrahydromethanopterin + Glycine + H2O (R09099, EC 2.1.2.1). Catalysed by glycine hydroxymethyltransferase: glyA.
- D-Glycerate <=> 2-Hydroxy-3-oxopropanoate. D-Glycerate + NAD+ <=> 2-Hydroxy-3-oxopropanoate + NADH + H+ (R01745, EC 1.1.1.60). Catalysed by 2-hydroxy-3-oxopropionate reductase: YPTB3582.
- D-Glycerate <=> 2-Hydroxy-3-oxopropanoate. D-Glycerate + NADP+ <=> 2-Hydroxy-3-oxopropanoate + NADPH + H+ (R01747, EC 1.1.1.60). Catalysed by 2-hydroxy-3-oxopropionate reductase: YPTB3582.
- Chitin <=> N-Acetyl-D-glucosamine. Chitin + H2O <=> N-Acetyl-D-glucosamine + Chitin (R01206, EC 3.2.1.14). Catalysed by chitinase: chiC (YPTB3365).
- Chitin <=> Chitobiose. Chitin + H2O <=> Chitobiose + Chitin (R02334, EC 3.2.1.14). Catalysed by chitinase: chiC.
- Chitobiose <=> N-Acetyl-D-glucosamine. Chitobiose + H2O <=> 2 N-Acetyl-D-glucosamine (R00022, EC 3.2.1.52). Catalysed by beta-N-acetylhexosaminidase: ycfO (YPTB2449); hexosaminidase: YPTB1123.
- Uroporphyrinogen I <=> Coproporphyrinogen I. Uroporphyrinogen I <=> Coproporphyrinogen I + 4 CO2 (R04972, EC 4.1.1.37). Catalysed by uroporphyrinogen decarboxylase: hemE.
- Heme <=> Heme O. Heme + H2O + trans,trans-Farnesyl diphosphate <=> Heme O + Diphosphate (R07411, EC 2.5.1.141). Catalysed by heme o synthase: cyoE (YPTB0948).
- Hydroxyproline <=> L-1-Pyrroline-3-hydroxy-5-carboxylate. Hydroxyproline + NAD+ <=> L-1-Pyrroline-3-hydroxy-5-carboxylate + NADH + H+ (R03291, EC 1.5.1.2). Catalysed by pyrroline-5-carboxylate reductase: proC.
- Hydroxyproline <=> L-1-Pyrroline-3-hydroxy-5-carboxylate. Hydroxyproline + NADP+ <=> L-1-Pyrroline-3-hydroxy-5-carboxylate + NADPH + H+ (R03293, EC 1.5.1.2). Catalysed by pyrroline-5-carboxylate reductase: proC.
- alpha-D-Ribose 1-phosphate <=> D-Ribose 5-phosphate (R01057, EC 5.4.2.2, 5.4.2.7). Catalysed by phosphoglucomutase: pgm; phosphopentomutase: deoB (YPTB0583).
- UMP <=> UTP. UTP + H2O <=> UMP + Diphosphate (R00662, EC 3.6.1.9, 3.6.1.-). Catalysed by nucleoside triphosphate diphosphatase: mazG; nucleoside triphosphate pyrophosphatase: yhdE; UTP pyrophosphatase: YPTB3472.
- UMP <=> Uridine. UMP + H2O <=> Uridine + Orthophosphate (R00963, EC 3.1.3.5, 3.1.3.-). Catalysed by 5'-nucleotidase: nagD; 5'/3'-nucleotidase: surE; pyrimidine 5'-nucleotidase: YPTB2218.
- UMP <=> Uracil. UMP + Diphosphate <=> Uracil + 5-Phospho-alpha-D-ribose 1-diphosphate (R00966, EC 2.4.2.9). Catalysed by uracil phosphoribosyltransferase: upp (YPTB2794).
- UMP <=> Uridine. UTP + Uridine <=> UDP + UMP (R00967). Catalysed by uridine kinase: udk.
- UMP <=> Uridine. GTP + Uridine <=> GDP + UMP (R00968, EC 2.7.1.48). Catalysed by uridine kinase: udk.
- UMP <=> Uridine. ITP + Uridine <=> IDP + UMP (R00970). Catalysed by uridine kinase: udk.
- UMP <=> Uridine. dGTP + Uridine <=> dGDP + UMP (R01880). Catalysed by uridine kinase: udk.
- UMP <=> Uridine. dTTP + Uridine <=> dTDP + UMP (R02097). Catalysed by uridine kinase: udk.
- UMP <=> Uridine. dCTP + Uridine <=> dCDP + UMP (R02327). Catalysed by uridine kinase: udk.
- UMP <=> Uridine. dUTP + Uridine <=> dUDP + UMP (R02332). Catalysed by uridine kinase: udk.
- UMP <=> Uracil. UMP + H2O <=> Uracil + D-Ribose 5-phosphate (R12955, EC 3.2.2.10). Catalysed by pyrimidine/purine-5'-nucleotide nucleosidase: YPTB3013.
- Riboflavin <=> FMN. FMN + H2O <=> Riboflavin + Orthophosphate (R00548, EC 3.1.3.102, 3.1.3.2). Catalysed by 4-phytase / acid phosphatase: YPTB2421; FMN hydrolase / 5-amino-6-(5-phospho-D-ribitylamino)uracil phosphatase: YPTB0193.
- Thiamin diphosphate <=> Thiamin monophosphate. Thiamin diphosphate + H2O <=> Thiamin monophosphate + Orthophosphate (R00615, EC 3.6.1.-). Catalysed by ribosome biogenesis GTPase / thiamine phosphate phosphatase: YPTB0417.
- Thiamin diphosphate <=> Thiamin triphosphate. Thiamin diphosphate + ADP <=> Thiamin triphosphate + AMP (R11319, EC 2.7.4.3). Catalysed by adenylate kinase: adk.
- Inositol 1-phosphate <=> myo-Inositol. Inositol 1-phosphate + H2O <=> myo-Inositol + Orthophosphate (R01185, EC 3.1.3.25). Catalysed by myo-inositol-1(or 4)-monophosphatase: suhB.
- myo-Inositol <=> 2,4,6/3,5-Pentahydroxycyclohexanone. myo-Inositol + NAD+ <=> 2,4,6/3,5-Pentahydroxycyclohexanone + NADH + H+ (R01183, EC 1.1.1.18). Catalysed by myo-inositol 2-dehydrogenase / D-chiro-inositol 1-dehydrogenase: YPTB1073.
- 2,4,6/3,5-Pentahydroxycyclohexanone <=> 3D-3,5/4-Trihydroxycyclohexane-1,2-dione. 2,4,6/3,5-Pentahydroxycyclohexanone <=> 3D-3,5/4-Trihydroxycyclohexane-1,2-dione + H2O (R02782, EC 4.2.1.44). Catalysed by inosose dehydratase: YPTB1079.
- 3D-3,5/4-Trihydroxycyclohexane-1,2-dione <=> 5-Deoxy-D-glucuronate. 3D-3,5/4-Trihydroxycyclohexane-1,2-dione + H2O <=> 5-Deoxy-D-glucuronate (R08603, EC 3.7.1.22). Catalysed by 3D-(3,5/4)-trihydroxycyclohexane-1,2-dione acylhydrolase (decyclizing): YPTB1072.
- 5-Deoxy-D-glucuronate <=> 2-Deoxy-5-keto-D-gluconic acid (R08503, EC 5.3.1.30). Catalysed by 5-deoxy-glucuronate isomerase: YPTB1080.
- Menaquinone <=> Menaquinol. Menaquinone + H+ + NADH <=> Menaquinol + NAD+ (R02964, EC 1.6.5.2). Catalysed by NAD(P)H dehydrogenase (quinone): wrbA (YPTB1728); NAD(P)H dehydrogenase (quinone): YPTB2423.
- 2-Polyprenyl-6-methoxyphenol <=> 2-Polyprenyl-6-methoxy-1,4-benzoquinone. 2-Polyprenyl-6-methoxyphenol + Oxygen <=> 2-Polyprenyl-6-methoxy-1,4-benzoquinone + H2O (R08773, EC 1.14.13.-). Catalysed by 2-octaprenyl-6-methoxyphenol hydroxylase: ubiH.
- 2-Polyprenyl-6-methoxy-1,4-benzoquinone <=> 2-Polyprenyl-3-methyl-6-methoxy-1,4-benzoquinone. 2-Polyprenyl-6-methoxy-1,4-benzoquinone + S-Adenosyl-L-methionine <=> 2-Polyprenyl-3-methyl-6-methoxy-1,4-benzoquinone + S-Adenosyl-L-homocysteine (R08774). Catalysed by demethylmenaquinone methyltransferase / 2-methoxy-6-polyprenyl-1,4-benzoquinol methylase: ubiE.
- 2-Polyprenyl-3-methyl-6-methoxy-1,4-benzoquinone <=> 2-Polyprenyl-3-methyl-5-hydroxy-6-methoxy-1,4-benzoquinone. 2-Polyprenyl-3-methyl-6-methoxy-1,4-benzoquinone + Reduced acceptor + Oxygen <=> 2-Polyprenyl-3-methyl-5-hydroxy-6-methoxy-1,4-benzoquinone + Acceptor + H2O (R08775, EC 1.14.13.-). Catalysed by 3-demethoxyubiquinol 3-hydroxylase: ubiF.
- Links Ubiquinol and Ubiquinone. 2 Ubiquinol + Oxygen + 4 H+ <=> 2 Ubiquinone + 2 H2O + 4 H+ (R11325, EC 7.1.1.7). Catalysed by cytochrome bd ubiquinol oxidase subunit I: cydA (YPTB1151), ubiquinol; cytochrome bd ubiquinol oxidase subunit II: ubiquinol, cydB (YPTB1152).
- Links Ubiquinol and Ubiquinone. 2 Ubiquinol + Oxygen + 8 H+ <=> 2 Ubiquinone + 2 H2O + 8 H+ (R11335, EC 7.1.1.3). Catalysed by cytochrome o ubiquinol oxidase subunit II: cyoA (YPTB0952); cytochrome o ubiquinol oxidase subunit I: cyoB (YPTB0951).
- meso-2,6-Diaminoheptanedioate <=> UDP-N-acetylmuramoyl-L-alanyl-gamma-D-glutamyl-meso-2,6-diaminopimelate. ATP + UDP-N-acetylmuramoyl-L-alanyl-D-glutamate + meso-2,6-Diaminoheptanedioate <=> ADP + Orthophosphate + UDP-N-acetylmuramoyl-L-alanyl-gamma-D-glutamyl-meso-2,6-diaminopimelate (R02788, EC 6.3.2.13). Catalysed by UDP-N-acetylmuramoyl-L-alanyl-D-glutamate--2,6-diaminopimelate ligase: murE (YPTB0683).
- UDP-N-acetylmuramoyl-L-alanyl-gamma-D-glutamyl-meso-2,6-diaminopimelate <=> UDP-N-acetylmuramoyl-L-alanyl-D-glutamyl-6-carboxy-L-lysyl-D-alanyl-D-alanine. ATP + UDP-N-acetylmuramoyl-L-alanyl-gamma-D-glutamyl-meso-2,6-diaminopimelate + D-Alanyl-D-alanine <=> ADP + Orthophosphate + UDP-N-acetylmuramoyl-L-alanyl-D-glutamyl-6-carboxy-L-lysyl-D-alanyl-D-alanine (R04617, EC 6.3.2.10). Catalysed by UDP-N-acetylmuramoyl-tripeptide--D-alanyl-D-alanine ligase: murF (YPTB0684).
- UDP-N-acetylmuramoyl-L-alanyl-D-glutamyl-6-carboxy-L-lysyl-D-alanyl-D-alanine <=> Undecaprenyl-diphospho-N-acetylmuramoyl-L-alanyl-D-glutamyl-meso-2,6-diaminopimeloyl-D-alanyl-D-alanine. UDP-N-acetylmuramoyl-L-alanyl-D-glutamyl-6-carboxy-L-lysyl-D-alanyl-D-alanine + di-trans,poly-cis-Undecaprenyl phosphate <=> UMP + Undecaprenyl-diphospho-N-acetylmuramoyl-L-alanyl-D-glutamyl-meso-2,6-diaminopimeloyl-D-alanyl-D-alanine (R05630, EC 2.7.8.13). Catalysed by phospho-N-acetylmuramoyl-pentapeptide-transferase: mraY (YPTB0685).
- Undecaprenyl-diphospho-N-acetylmuramoyl-L-alanyl-D-glutamyl-meso-2,6-diaminopimeloyl-D-alanyl-D-alanine <=> Undecaprenyl-diphospho-N-acetylmuramoyl-(N-acetylglucosamine)-L-alanyl-D-glutamyl-meso-2,6-diaminopimeloyl-D-alanyl-D-alanine. Undecaprenyl-diphospho-N-acetylmuramoyl-L-alanyl-D-glutamyl-meso-2,6-diaminopimeloyl-D-alanyl-D-alanine + UDP-N-acetyl-alpha-D-glucosamine <=> Undecaprenyl-diphospho-N-acetylmuramoyl-(N-acetylglucosamine)-L-alanyl-D-glutamyl-meso-2,6-diaminopimeloyl-D-alanyl-D-alanine + UDP (R05032, EC 2.4.1.227). Catalysed by UDP-N-acetylglucosamine--N-acetylmuramyl-(pentapeptide) pyrophosphoryl-undecaprenol N-acetylglucosamine transferase: murG (YPTB0688).
- UDP-glucose <=> D-Glucose 1-phosphate. UDP-glucose + H2O <=> UMP + D-Glucose 1-phosphate (R00287, EC 3.6.1.9). Catalysed by nucleoside triphosphate diphosphatase: mazG.
- Sucrose <=> D-Glucose + D-Fructose. Sucrose + H2O <=> D-Fructose + D-Glucose (R00801, EC 3.2.1.20). Catalysed by alpha-glucosidase: malZ (YPTB0922), YPTB3093.
- alpha,alpha'-Trehalose 6-phosphate <=> D-Glucose. H2O + alpha,alpha'-Trehalose 6-phosphate <=> D-Glucose + D-Glucose 6-phosphate (R00837, EC 3.2.1.93). Catalysed by trehalose-6-phosphate hydrolase: treC (YPTB3537).
- Cellobiose <=> D-Glucose. Cellobiose + H2O <=> 2 D-Glucose (R00306, EC 3.2.1.21). Catalysed by beta-glucosidase: bglB, YPTB3439.
- Cellodextrin <=> Cellobiose. Cellodextrin + (n-2) H2O <=> (n-2) D-Glucose + Cellobiose (R02887, EC 3.2.1.21). Catalysed by beta-glucosidase: bglB, YPTB3439.
- beta-D-Glucoside <=> D-Glucose. beta-D-Glucoside + H2O <=> D-Glucose + ROH (R03527, EC 3.2.1.21). Catalysed by beta-glucosidase: bglB, YPTB3439.
- 3-Dehydro-L-gulonate <=> 3-Dehydro-L-gulonate 6-phosphate. 3-Dehydro-L-gulonate + ATP <=> 3-Dehydro-L-gulonate 6-phosphate + ADP (R07127, EC 2.7.1.53). Catalysed by L-xylulokinase: sgbK (YPTB0797).
- L-Xylulose <=> L-Xylulose 5-phosphate. ATP + L-Xylulose <=> ADP + L-Xylulose 5-phosphate (R01901, EC 2.7.1.53). Catalysed by L-xylulokinase: sgbK.
- L-Xylulose <=> L-Xylulose 1-phosphate. ATP + L-Xylulose <=> ADP + L-Xylulose 1-phosphate (R01902, EC 2.7.1.5). Catalysed by rhamnulokinase: rhaB (YPTB0385).
- L-Xylulose 1-phosphate <=> Glycolaldehyde. L-Xylulose 1-phosphate <=> Glycerone phosphate + Glycolaldehyde (R01785, EC 4.1.2.19). Catalysed by rhamnulose-1-phosphate aldolase: rhaD (YPTB0383).
- L-Arabinose <=> L-Ribulose (R01761, EC 5.3.1.4). Catalysed by L-arabinose isomerase: araA (YPTB2172).
- O-Succinyl-L-homoserine <=> 2-Oxobutanoate. O-Succinyl-L-homoserine + H2O <=> 2-Oxobutanoate + Succinate + Ammonia (R00999, EC 2.5.1.48). Catalysed by cystathionine gamma-synthase: metB.
